A KEGG organism pathway
Organism: Haematobacter massiliensis (Prokaryotes > Bacteria > Alphaproteobacteria > Haematobacter) (part 8 of 8)
Genes are placed on KEGG's reference pathway by orthology. The organism may not use every step.

Further reactions:
Glutathione <=> Cys-Gly. Glutathione + H2O <=> Cys-Gly + L-Glutamate (R00494, EC 3.4.19.13). Catalysed by gamma-glutamyltranspeptidase / glutathione hydrolase: HmaOT1_16240, HmaOT1_17720.
Cys-Gly <=> Glycine + L-Cysteine. Cys-Gly + H2O <=> L-Cysteine + Glycine (R00899, EC 3.4.11.1, 3.4.11.2). Catalysed by leucyl aminopeptidase: HmaOT1_06105, HmaOT1_09120; aminopeptidase N: HmaOT1_04410.
Glutathione <=> (5-L-Glutamyl)-L-amino acid. Glutathione + L-Amino acid <=> Cys-Gly + (5-L-Glutamyl)-L-amino acid (R01262, EC 2.3.2.2). Catalysed by gamma-glutamyltranspeptidase / glutathione hydrolase: HmaOT1_16240, HmaOT1_17720.
Glutathione <=> R-S-Glutathione. RX + Glutathione <=> Halide + R-S-Glutathione (R03522, EC 2.5.1.18). Catalysed by glutathione S-transferase: HmaOT1_03440, HmaOT1_04590, HmaOT1_05650, HmaOT1_06220, gstA (HmaOT1_08090), HmaOT1_08705, HmaOT1_12325.
R-S-Glutathione <=> R-S-Cysteinylglycine. R-S-Glutathione + H2O <=> R-S-Cysteinylglycine + L-Glutamate (R03916, EC 2.3.2.2). Catalysed by gamma-glutamyltranspeptidase / glutathione hydrolase: HmaOT1_16240, HmaOT1_17720.
R-S-Cysteinylglycine <=> S-Substituted L-cysteine. R-S-Cysteinylglycine + H2O <=> S-Substituted L-cysteine + Glycine (R04951, EC 3.4.11.1, 3.4.11.2). Catalysed by leucyl aminopeptidase: HmaOT1_06105, HmaOT1_09120; aminopeptidase N: HmaOT1_04410.
Glutathione disulfide <=> Glutathione. 2 Glutathione + NADP+ <=> Glutathione disulfide + NADPH + H+ (R00115, EC 1.8.1.7). Catalysed by glutathione reductase (NADPH): gor (HmaOT1_11630).
Glutathione <=> 5-Oxoproline + Cys-Gly. Glutathione <=> Cys-Gly + 5-Oxoproline (R11861, EC 4.3.2.7). Catalysed by glutathione-specific gamma-glutamylcyclotransferase: HmaOT1_11390.
Glutathione disulfide <=> Glutathione. Hydrogen peroxide + 2 Glutathione <=> Glutathione disulfide + 2 H2O (R00274, EC 1.11.1.9). Catalysed by glutathione peroxidase: HmaOT1_12355.
Nitroalkane <=> Nitrite. Ethylnitronate + Oxygen + Reduced FMN <=> Acetaldehyde + Nitrite + FMN + H2O (R00025, EC 1.13.12.16). Catalysed by nitronate monooxygenase: HmaOT1_13355, HmaOT1_14615, HmaOT1_16050.
Peptide <=> L-Proline. Peptide + H2O <=> L-Proline + Peptide (R00135, EC 3.4.11.5). Catalysed by proline iminopeptidase: pip (HmaOT1_13015).
4-Hydroxy-2-oxoglutarate <=> Glyoxylate. 4-Hydroxy-2-oxoglutarate <=> Pyruvate + Glyoxylate (R00470, EC 4.1.3.42). Catalysed by 2-dehydro-3-deoxyphosphogluconate aldolase / (4S)-4-hydroxy-2-oxoglutarate aldolase: eda.
L-Asparagine <=> L-Aspartate. ATP + L-Aspartate + L-Glutamine + H2O <=> AMP + Diphosphate + L-Asparagine + L-Glutamate (R00578, EC 6.3.5.4). Catalysed by asparagine synthase (glutamine-hydrolysing): HmaOT1_17240.
ITP <=> IMP. ITP + H2O <=> IMP + Diphosphate (R00720, EC 3.6.1.66). Catalysed by XTP/dITP diphosphohydrolase: rdgB; nucleoside triphosphate diphosphatase: HmaOT1_08950.
ITP <=> IDP. ATP + IDP <=> ADP + ITP (R00722, EC 2.7.4.6). Catalysed by nucleoside-diphosphate kinase: HmaOT1_11095.
Ethanol <=> Acetaldehyde. Ethanol + NAD+ <=> Acetaldehyde + NADH + H+ (R00754, EC 1.1.1.1). Catalysed by S-(hydroxymethyl)glutathione dehydrogenase / alcohol dehydrogenase: HmaOT1_01905, HmaOT1_09235; alcohol dehydrogenase, propanol-preferring: adhP.
D-Ribose <=> D-Ribose 5-phosphate. ATP + D-Ribose <=> ADP + D-Ribose 5-phosphate (R01051, EC 2.7.1.15). Catalysed by ribokinase: HmaOT1_12525.
ADP-ribose <=> D-Ribose 5-phosphate. ADP-ribose + H2O <=> AMP + D-Ribose 5-phosphate (R01054, EC 3.6.1.13, 3.6.1.-). Catalysed by ADP-ribose diphosphatase: HmaOT1_08535.
O-Acetyl-L-homoserine <=> L-Homocysteine. O-Acetyl-L-homoserine + Hydrogen sulfide <=> L-Homocysteine + Acetate (R01287, EC 2.5.1.49). Catalysed by O-acetylhomoserine (thiol)-lyase: HmaOT1_04585.
Acyl-[acyl-carrier protein] <=> trans-2,3-Dehydroacyl-[acyl-carrier protein]. Acyl-[acyl-carrier protein] + NADP+ <=> trans-2,3-Dehydroacyl-[acyl-carrier protein] + NADPH + H+ (R01404, EC 1.3.1.10). Catalysed by enoyl-[acyl-carrier protein] reductase I: fabI, HmaOT1_04885.
5-Methylcytosine <=> Thymine. 5-Methylcytosine + H2O <=> Thymine + Ammonia (R01411, EC 3.5.4.1). Catalysed by cytosine/creatinine deaminase: HmaOT1_05300, HmaOT1_15000, HmaOT1_16435, HmaOT1_17055.
Cob(I)alamin <=> Cobamide coenzyme. ATP + Cob(I)alamin <=> Triphosphate + Cobamide coenzyme (R01492, EC 2.5.1.17). Catalysed by cob(I)alamin adenosyltransferase: HmaOT1_10910; cob(I)alamin adenosyltransferase: cobO.
Deoxycytidine <=> dCMP. dCMP + H2O <=> Deoxycytidine + Orthophosphate (R01664, EC 3.1.3.5, 3.1.3.89). Catalysed by 5'/3'-nucleotidase: surE; 5'-nucleotidase: HmaOT1_12755; 5'-nucleotidase / UDP-sugar diphosphatase: HmaOT1_03530.
Pyridoxal <=> Pyridoxamine. Pyridoxamine + H2O + Oxygen <=> Pyridoxal + Ammonia + Hydrogen peroxide (R01710, EC 1.4.3.5). Catalysed by pyridoxamine 5'-phosphate oxidase: pdxH.
Pyridoxal <=> Pyridoxine. Pyridoxine + Oxygen <=> Pyridoxal + Hydrogen peroxide (R01711, EC 1.4.3.5). Catalysed by pyridoxamine 5'-phosphate oxidase: pdxH.
(R)-S-Lactoylglutathione <=> (R)-Lactate. (R)-S-Lactoylglutathione + H2O <=> Glutathione + (R)-Lactate (R01736, EC 3.1.2.6). Catalysed by hydroxyacylglutathione hydrolase: gloB (HmaOT1_04525).
2-Keto-D-gluconic acid <=> D-Gluconic acid. D-Gluconic acid + FAD <=> 2-Keto-D-gluconic acid + FADH2 (R01741, EC 1.1.99.3). Catalysed by gluconate 2-dehydrogenase alpha chain: HmaOT1_01710; gluconate 2-dehydrogenase gamma chain: HmaOT1_01715.
O-Acetyl-L-homoserine <=> L-Homoserine. Acetyl-CoA + L-Homoserine <=> CoA + O-Acetyl-L-homoserine (R01776, EC 2.3.1.31). Catalysed by homoserine O-succinyltransferase/O-acetyltransferase: HmaOT1_07475.
Quinate <=> 3-Dehydroquinate. Quinate + NAD+ <=> 3-Dehydroquinate + NADH + H+ (R01872, EC 1.1.1.24). Catalysed by quinate/shikimate dehydrogenase (NAD+): HmaOT1_14065.
O-Acetyl-L-homoserine <=> L-Homocysteine. O-Acetyl-L-homoserine + Thiosulfate + Thioredoxin + H+ <=> L-Homocysteine + Sulfite + Thioredoxin disulfide + Acetate (R02026). Catalysed by O-acetylhomoserine (thiol)-lyase: HmaOT1_04585.
Imidazole-4-acetaldehyde <=> Imidazole-4-acetate. Imidazole-4-acetaldehyde + NAD+ + H2O <=> Imidazole-4-acetate + NADH + H+ (R04065, EC 1.2.1.3). Catalysed by aldehyde dehydrogenase (NAD+): HmaOT1_07435, HmaOT1_09300.
Nicotinamide-beta-riboside <=> Nicotinamide. Nicotinamide-beta-riboside + Orthophosphate <=> Nicotinamide + alpha-D-Ribose 1-phosphate (R02294, EC 2.4.2.1). Catalysed by purine-nucleoside phosphorylase: deoD.
Nicotinamide-beta-riboside <=> Nicotinamide D-ribonucleotide. Nicotinamide D-ribonucleotide + H2O <=> Nicotinamide-beta-riboside + Orthophosphate (R02323, EC 3.1.3.5). Catalysed by 5'/3'-nucleotidase: surE; 5'-nucleotidase / UDP-sugar diphosphatase: HmaOT1_03530.
Nicotinamide D-ribonucleotide <=> NAD+. NAD+ + H2O <=> AMP + Nicotinamide D-ribonucleotide (R00103, EC 3.6.1.22, 3.6.1.9). Catalysed by NAD+ diphosphatase: HmaOT1_12650; nucleoside triphosphate diphosphatase: HmaOT1_08950.
Nicotinamide D-ribonucleotide <=> NAD+. ATP + Nicotinamide D-ribonucleotide <=> Diphosphate + NAD+ (R00137, EC 2.7.7.18). Catalysed by nicotinate-nucleotide adenylyltransferase: HmaOT1_02955.
Nicotinamide D-ribonucleotide <=> Nicotinate D-ribonucleotide. Nicotinamide D-ribonucleotide + H2O <=> Nicotinate D-ribonucleotide + Ammonia (R02322, EC 3.5.1.42). Catalysed by nicotinamide-nucleotide amidase: HmaOT1_08345.
Deoxycytidine <=> Deoxyuridine. Deoxycytidine + H2O <=> Deoxyuridine + Ammonia (R02485, EC 3.5.4.5). Catalysed by cytidine deaminase: HmaOT1_03395.
Deoxyuridine <=> dUMP. ATP + Deoxyuridine <=> ADP + dUMP (R02099, EC 2.7.1.21). Catalysed by thymidine kinase: HmaOT1_02780.
Deoxyuridine <=> dUMP. dUMP + H2O <=> Deoxyuridine + Orthophosphate (R02102, EC 3.1.3.5, 3.1.3.89). Catalysed by 5'/3'-nucleotidase: surE; 5'-nucleotidase: HmaOT1_12755; 5'-nucleotidase / UDP-sugar diphosphatase: HmaOT1_03530.
Deoxyuridine <=> Uracil. Deoxyuridine + Orthophosphate <=> Uracil + 2-Deoxy-D-ribose 1-phosphate (R02484, EC 2.4.2.4, 2.4.2.1). Catalysed by thymidine phosphorylase: HmaOT1_03400; purine-nucleoside phosphorylase: deoD.
(R)-Lactaldehyde <=> Methylglyoxal. (R)-Lactaldehyde + NAD+ <=> Methylglyoxal + NADH + H+ (R02527, EC 1.1.1.79). Catalysed by glyoxylate/hydroxypyruvate reductase: HmaOT1_05145, HmaOT1_13375.
(R)-S-Lactoylglutathione <=> Methylglyoxal. (R)-S-Lactoylglutathione <=> Glutathione + Methylglyoxal (R02530, EC 4.4.1.5). Catalysed by lactoylglutathione lyase: HmaOT1_09595, HmaOT1_15230.
beta-D-Fructose 6-phosphate <=> alpha-D-Glucose 6-phosphate. alpha-D-Glucose 6-phosphate <=> beta-D-Fructose 6-phosphate (R02740, EC 5.3.1.9). Catalysed by glucose-6-phosphate isomerase: HmaOT1_10140.
2-Deoxy-D-ribose 1-phosphate <=> 2-Deoxy-D-ribose 5-phosphate (R02749, EC 5.4.2.7). Catalysed by phosphopentomutase: HmaOT1_03405.
2-Deoxy-D-ribose 5-phosphate <=> D-Glyceraldehyde 3-phosphate. 2-Deoxy-D-ribose 5-phosphate <=> D-Glyceraldehyde 3-phosphate + Acetaldehyde (R01066, EC 4.1.2.4). Catalysed by deoxyribose-phosphate aldolase: deoC (HmaOT1_09295).
2-Deoxy-D-ribose 5-phosphate <=> Deoxyribose. 2-Deoxy-D-ribose 5-phosphate + ADP <=> Deoxyribose + ATP (R02750, EC 2.7.1.15). Catalysed by ribokinase: HmaOT1_12525.
3-Oxoacyl-[acyl-carrier protein] <=> (3R)-3-Hydroxyacyl-[acyl-carrier protein]. (3R)-3-Hydroxyacyl-[acyl-carrier protein] + NADP+ <=> 3-Oxoacyl-[acyl-carrier protein] + NADPH + H+ (R02767, EC 1.1.1.100). Catalysed by 3-oxoacyl-[acyl-carrier protein] reductase: HmaOT1_00055, HmaOT1_09930, fabG.
(3R)-3-Hydroxyacyl-[acyl-carrier protein] <=> trans-2,3-Dehydroacyl-[acyl-carrier protein]. (3R)-3-Hydroxyacyl-[acyl-carrier protein] <=> trans-2,3-Dehydroacyl-[acyl-carrier protein] + H2O (R10208, EC 4.2.1.59). Catalysed by 3-hydroxyacyl-[acyl-carrier protein] dehydratase / trans-2-decenoyl-[acyl-carrier protein] isomerase: fabA; 3-hydroxyacyl-[acyl-carrier-protein] dehydratase: fabZ.
UDP-N-acetylmuramoyl-L-alanine <=> UDP-N-acetylmuramoyl-L-alanyl-D-glutamate. ATP + UDP-N-acetylmuramoyl-L-alanine + D-Glutamate <=> ADP + Orthophosphate + UDP-N-acetylmuramoyl-L-alanyl-D-glutamate (R02783, EC 6.3.2.9). Catalysed by UDP-N-acetylmuramoylalanine--D-glutamate ligase: HmaOT1_04280.
UDP-N-acetylmuramoyl-L-alanyl-gamma-D-glutamyl-L-lysine <=> UDPMurNAc(oyl-L-Ala-D-gamma-Glu-L-Lys-D-Ala-D-Ala). ATP + UDP-N-acetylmuramoyl-L-alanyl-gamma-D-glutamyl-L-lysine + D-Alanyl-D-alanine <=> ADP + Orthophosphate + UDPMurNAc(oyl-L-Ala-D-gamma-Glu-L-Lys-D-Ala-D-Ala) (R04573, EC 6.3.2.10). Catalysed by UDP-N-acetylmuramoyl-tripeptide--D-alanyl-D-alanine ligase: murF.
UDPMurNAc(oyl-L-Ala-D-gamma-Glu-L-Lys-D-Ala-D-Ala) <=> MurAc(oyl-L-Ala-D-gamma-Glu-L-Lys-D-Ala-D-Ala)-diphospho-undecaprenol. UDPMurNAc(oyl-L-Ala-D-gamma-Glu-L-Lys-D-Ala-D-Ala) + di-trans,poly-cis-Undecaprenyl phosphate <=> UMP + MurAc(oyl-L-Ala-D-gamma-Glu-L-Lys-D-Ala-D-Ala)-diphospho-undecaprenol (R05629, EC 2.7.8.13). Catalysed by phospho-N-acetylmuramoyl-pentapeptide-transferase: HmaOT1_10970.
MurAc(oyl-L-Ala-D-gamma-Glu-L-Lys-D-Ala-D-Ala)-diphospho-undecaprenol <=> Undecaprenyl-diphospho-N-acetylmuramoyl-(N-acetylglucosamine)-L-alanyl-gamma-D-glutamyl-L-lysyl-D-alanyl-D-alanine. MurAc(oyl-L-Ala-D-gamma-Glu-L-Lys-D-Ala-D-Ala)-diphospho-undecaprenol + UDP-N-acetyl-alpha-D-glucosamine <=> Undecaprenyl-diphospho-N-acetylmuramoyl-(N-acetylglucosamine)-L-alanyl-gamma-D-glutamyl-L-lysyl-D-alanyl-D-alanine + UDP (R05662, EC 2.4.1.227). Catalysed by UDP-N-acetylglucosamine--N-acetylmuramyl-(pentapeptide) pyrophosphoryl-undecaprenol N-acetylglucosamine transferase: murG.
XTP <=> Xanthosine 5'-phosphate. XTP + H2O <=> Xanthosine 5'-phosphate + Diphosphate (R02720, EC 3.6.1.66). Catalysed by XTP/dITP diphosphohydrolase: rdgB.
Pantetheine <=> Pantetheine 4'-phosphate. ATP + Pantetheine <=> ADP + Pantetheine 4'-phosphate (R02971, EC 2.7.1.33). Catalysed by type III pantothenate kinase: HmaOT1_06325.
Reduced coenzyme F420 <=> Coenzyme F420. Coenzyme F420 + Hydrogen <=> Reduced coenzyme F420 (R03025, EC 1.12.98.1). Catalysed by coenzyme F420 hydrogenase subunit beta: HmaOT1_00150.
UDP-N-acetylmuramoyl-L-alanine <=> UDP-N-acetylmuramate. ATP + UDP-N-acetylmuramate + L-Alanine <=> ADP + Orthophosphate + UDP-N-acetylmuramoyl-L-alanine (R03193, EC 6.3.2.8). Catalysed by UDP-N-acetylmuramate--alanine ligase: HmaOT1_04305.
4-Trimethylammoniobutanal <=> 4-Trimethylammoniobutanoate. 4-Trimethylammoniobutanal + NAD+ + H2O <=> 4-Trimethylammoniobutanoate + NADH + H+ (R03283, EC 1.2.1.3). Catalysed by aldehyde dehydrogenase (NAD+): HmaOT1_07435, HmaOT1_09300.
2-Carboxy-2,5-dihydro-5-oxofuran-2-acetate <=> 3-Carboxy-cis,cis-muconate (R03307, EC 5.5.1.2). Catalysed by 3-carboxy-cis,cis-muconate cycloisomerase: HmaOT1_17460.
3-Carboxy-cis,cis-muconate <=> 3,4-Dihydroxybenzoate. 3,4-Dihydroxybenzoate + Oxygen <=> 3-Carboxy-cis,cis-muconate (R01631, EC 1.13.11.3). Catalysed by protocatechuate 3,4-dioxygenase, alpha subunit: pcaG (HmaOT1_17450); protocatechuate 3,4-dioxygenase, beta subunit: pcaH (HmaOT1_17445).
2-Carboxy-2,5-dihydro-5-oxofuran-2-acetate <=> 2-Oxo-2,3-dihydrofuran-5-acetate. 2-Carboxy-2,5-dihydro-5-oxofuran-2-acetate <=> 2-Oxo-2,3-dihydrofuran-5-acetate + CO2 (R03470, EC 4.1.1.44). Catalysed by 4-carboxymuconolactone decarboxylase: HmaOT1_06290, pcaC (HmaOT1_17440).
2',3'-Cyclic AMP <=> 3'-AMP. 2',3'-Cyclic AMP + H2O <=> 3'-AMP (R03537, EC 3.1.4.16). Catalysed by 2',3'-cyclic-nucleotide 2'-phosphodiesterase / 3'-nucleotidase: HmaOT1_12655; 2',3'-cyclic-nucleotide 2'-phosphodiesterase: HmaOT1_05485.
3'-AMP <=> Adenosine. 3'-AMP + H2O <=> Adenosine + Orthophosphate (R01562, EC 3.1.3.6). Catalysed by 2',3'-cyclic-nucleotide 2'-phosphodiesterase / 3'-nucleotidase: HmaOT1_12655; 5'/3'-nucleotidase: surE.
2',3'-Cyclic UMP <=> 3'-UMP. 2',3'-Cyclic UMP + H2O <=> 3'-UMP (R03538, EC 3.1.4.16). Catalysed by 2',3'-cyclic-nucleotide 2'-phosphodiesterase / 3'-nucleotidase: HmaOT1_12655; 2',3'-cyclic-nucleotide 2'-phosphodiesterase: HmaOT1_05485.
3'-UMP <=> Uridine. 3'-UMP + H2O <=> Uridine + Orthophosphate (R01877, EC 3.1.3.6). Catalysed by 2',3'-cyclic-nucleotide 2'-phosphodiesterase / 3'-nucleotidase: HmaOT1_12655; 5'/3'-nucleotidase: surE.
Carbamate <=> Carbamoyl phosphate. ATP + Carbamate <=> ADP + Carbamoyl phosphate (R01395, EC 2.7.2.2, 6.3.5.5). Catalysed by carbamate kinase: arcC; carbamoyl-phosphate synthase large subunit: carB; carbamoyl-phosphate synthase small subunit: carA.
L-Selenocysteine <=> L-Alanine + Hydrogen selenide. L-Selenocysteine + Reduced acceptor <=> Hydrogen selenide + L-Alanine + Acceptor (R03599, EC 4.4.1.16). Catalysed by cysteine desulfurase / selenocysteine lyase: HmaOT1_08400.
Hydrogen selenide <=> Selenophosphoric acid. ATP + Hydrogen selenide + H2O <=> AMP + Selenophosphoric acid + Orthophosphate (R03595, EC 2.7.9.3). Catalysed by selenide, water dikinase: selD (HmaOT1_05350).
Selenophosphoric acid <=> L-Selenocysteinyl-tRNA(Sec). L-Seryl-tRNA(Sec) + Selenophosphoric acid <=> L-Selenocysteinyl-tRNA(Sec) + Orthophosphate (R08219, EC 2.9.1.1). Catalysed by L-seryl-tRNA(Ser) seleniumtransferase: HmaOT1_07045.
Phylloquinone <=> Phylloquinol. Phylloquinone + NADH + H+ <=> Phylloquinol + NAD+ (R03816, EC 1.6.5.2). Catalysed by NAD(P)H dehydrogenase (quinone): HmaOT1_08105.
Glutaminyl-tRNA <=> L-Glutamyl-tRNA(Gln). Glutaminyl-tRNA + L-Glutamate + Orthophosphate + ADP <=> L-Glutamyl-tRNA(Gln) + L-Glutamine + ATP + H2O (R03905, EC 6.3.5.7). Catalysed by aspartyl-tRNA(Asn)/glutamyl-tRNA(Gln) amidotransferase subunit A: HmaOT1_05920, gatA (HmaOT1_11175); aspartyl-tRNA(Asn)/glutamyl-tRNA(Gln) amidotransferase subunit B: gatB (HmaOT1_04395); aspartyl-tRNA(Asn)/glutamyl-tRNA(Gln) amidotransferase subunit C: gatC (HmaOT1_11170).
2',3'-Cyclic CMP <=> 3'-CMP. 2',3'-Cyclic CMP + H2O <=> 3'-CMP (R03929, EC 3.1.4.16). Catalysed by 2',3'-cyclic-nucleotide 2'-phosphodiesterase / 3'-nucleotidase: HmaOT1_12655; 2',3'-cyclic-nucleotide 2'-phosphodiesterase: HmaOT1_05485.
3'-CMP <=> Cytidine. 3'-CMP + H2O <=> Cytidine + Orthophosphate (R02370, EC 3.1.3.6). Catalysed by 2',3'-cyclic-nucleotide 2'-phosphodiesterase / 3'-nucleotidase: HmaOT1_12655; 5'/3'-nucleotidase: surE.
3-Hydroxyisovaleryl-CoA <=> 3-Methylcrotonyl-CoA. 3-Hydroxyisovaleryl-CoA <=> 3-Methylcrotonyl-CoA + H2O (R04137, EC 4.2.1.17). Catalysed by 3-hydroxyacyl-CoA dehydrogenase / enoyl-CoA hydratase / 3-hydroxybutyryl-CoA epimerase: HmaOT1_03430, HmaOT1_05840, HmaOT1_14920.
2-Aminoethylphosphonate <=> Phosphonoacetaldehyde. 2-Aminoethylphosphonate + Pyruvate <=> Phosphonoacetaldehyde + L-Alanine (R04152, EC 2.6.1.37). Catalysed by 2-aminoethylphosphonate-pyruvate transaminase: HmaOT1_18935.
(2S,3S)-3-Hydroxy-2-methylbutanoyl-CoA <=> 2-Methylacetoacetyl-CoA. (2S,3S)-3-Hydroxy-2-methylbutanoyl-CoA + NAD+ <=> 2-Methylacetoacetyl-CoA + NADH + H+ (R04203, EC 1.1.1.35). Catalysed by 3-hydroxyacyl-CoA dehydrogenase / enoyl-CoA hydratase / 3-hydroxybutyryl-CoA epimerase: HmaOT1_03430, HmaOT1_05840, HmaOT1_14920.
(2S,3S)-3-Hydroxy-2-methylbutanoyl-CoA <=> 2-Methylbut-2-enoyl-CoA. (2S,3S)-3-Hydroxy-2-methylbutanoyl-CoA <=> 2-Methylbut-2-enoyl-CoA + H2O (R04204, EC 4.2.1.17). Catalysed by 3-hydroxyacyl-CoA dehydrogenase / enoyl-CoA hydratase / 3-hydroxybutyryl-CoA epimerase: HmaOT1_03430, HmaOT1_05840, HmaOT1_14920.
2-Methylbut-2-enoyl-CoA <=> (S)-2-Methylbutanoyl-CoA. (S)-2-Methylbutanoyl-CoA + Acceptor <=> 2-Methylbut-2-enoyl-CoA + Reduced acceptor (R03172, EC 1.3.8.7). Catalysed by acyl-CoA dehydrogenase: HmaOT1_14840, HmaOT1_14930, HmaOT1_15220, HmaOT1_16105, HmaOT1_18680, HmaOT1_18750.
Phenylpropanoate <=> cis-3-(Carboxy-ethyl)-3,5-cyclo-hexadiene-1,2-diol. Phenylpropanoate + Oxygen + NADH + H+ <=> cis-3-(Carboxy-ethyl)-3,5-cyclo-hexadiene-1,2-diol + NAD+ (R06782, EC 1.14.12.19). Catalysed by 3-phenylpropionate/trans-cinnamate dioxygenase ferredoxin reductase component: HmaOT1_02575, HmaOT1_13840.
5-Hydroxyindoleacetaldehyde <=> 5-Hydroxyindoleacetate. 5-Hydroxyindoleacetaldehyde + NAD+ + H2O <=> 5-Hydroxyindoleacetate + H+ + NADH (R04903, EC 1.2.1.3). Catalysed by aldehyde dehydrogenase (NAD+): HmaOT1_07435, HmaOT1_09300.
L-Selenocystathionine <=> Selenohomocysteine. L-Selenocystathionine + H2O <=> Selenohomocysteine + Ammonia + Pyruvate (R04941, EC 4.4.1.13). Catalysed by cysteine-S-conjugate beta-lyase: HmaOT1_01750.
Selenohomocysteine <=> L-Selenomethionine. Selenohomocysteine + 5-Methyltetrahydropteroyltri-L-glutamate <=> L-Selenomethionine + Tetrahydropteroyltri-L-glutamate (R09365, EC 2.1.1.13). Catalysed by 5-methyltetrahydrofolate--homocysteine methyltransferase: metH.
L-Selenomethionine <=> Selenomethionyl-tRNA(Met). ATP + L-Selenomethionine + tRNA(Met) <=> AMP + Diphosphate + Selenomethionyl-tRNA(Met) (R04773, EC 6.1.1.10). Catalysed by methionyl-tRNA synthetase: HmaOT1_04150.
2',3'-Cyclic GMP <=> Guanosine 3'-phosphate. 2',3'-Cyclic GMP + H2O <=> Guanosine 3'-phosphate (R05135, EC 3.1.4.16). Catalysed by 2',3'-cyclic-nucleotide 2'-phosphodiesterase / 3'-nucleotidase: HmaOT1_12655; 2',3'-cyclic-nucleotide 2'-phosphodiesterase: HmaOT1_05485.
Guanosine 3'-phosphate <=> Guanosine. Guanosine 3'-phosphate + H2O <=> Guanosine + Orthophosphate (R02148, EC 3.1.3.6). Catalysed by 2',3'-cyclic-nucleotide 2'-phosphodiesterase / 3'-nucleotidase: HmaOT1_12655; 5'/3'-nucleotidase: surE.
trans-3-Chloroacrylic acid <=> trans-3-Chloroallyl aldehyde. trans-3-Chloroallyl aldehyde + H2O <=> trans-3-Chloroacrylic acid + 2 H+ (R05237, EC 1.2.1.3). Catalysed by aldehyde dehydrogenase (NAD+): HmaOT1_07435, HmaOT1_09300.
trans-3-Chloroallyl aldehyde <=> trans-3-Chloro-2-propene-1-ol. trans-3-Chloro-2-propene-1-ol + NAD+ <=> trans-3-Chloroallyl aldehyde + NADH + H+ (R05233, EC 1.1.1.1). Catalysed by S-(hydroxymethyl)glutathione dehydrogenase / alcohol dehydrogenase: HmaOT1_01905, HmaOT1_09235; alcohol dehydrogenase, propanol-preferring: adhP.
cis-3-Chloroacrylic acid <=> cis-3-Chloroallyl aldehyde. cis-3-Chloroallyl aldehyde + H2O <=> cis-3-Chloroacrylic acid + 2 H+ (R05238, EC 1.2.1.3). Catalysed by aldehyde dehydrogenase (NAD+): HmaOT1_07435, HmaOT1_09300.
cis-3-Chloroallyl aldehyde <=> cis-3-Chloro-2-propene-1-ol. cis-3-Chloro-2-propene-1-ol + NAD+ <=> cis-3-Chloroallyl aldehyde + NADH + H+ (R05234, EC 1.1.1.1). Catalysed by S-(hydroxymethyl)glutathione dehydrogenase / alcohol dehydrogenase: HmaOT1_01905, HmaOT1_09235; alcohol dehydrogenase, propanol-preferring: adhP.
Chloroacetic acid <=> Chloroacetaldehyde. Chloroacetaldehyde + NAD+ + H2O <=> Chloroacetic acid + NADH + H+ (R05286, EC 1.2.1.3). Catalysed by aldehyde dehydrogenase (NAD+): HmaOT1_07435, HmaOT1_09300.
Chloroacetic acid <=> Glycolate. Chloroacetic acid + H2O <=> Glycolate + Hydrochloric acid (R05287, EC 3.8.1.2). Catalysed by 2-haloacid dehalogenase: HmaOT1_05870, HmaOT1_17645.
4-Chlorocatechol <=> 5-Chloro-2-hydroxymuconic semialdehyde. 4-Chlorocatechol + Oxygen <=> 5-Chloro-2-hydroxymuconic semialdehyde (R05406, EC 1.13.11.2). Catalysed by catechol 2,3-dioxygenase: HmaOT1_14005; catechol 2,3-dioxygenase: HmaOT1_10250.
Cobalt-precorrin 3 <=> Cobalt-precorrin 4. Cobalt-precorrin 3 + S-Adenosyl-L-methionine <=> Cobalt-precorrin 4 + S-Adenosyl-L-homocysteine (R05809, EC 2.1.1.131). Catalysed by precorrin-3B C17-methyltransferase / cobalt-factor III methyltransferase: cobJ.
L-Allothreonine <=> Glycine. L-Allothreonine <=> Glycine + Acetaldehyde (R06171, EC 4.1.2.48). Catalysed by threonine aldolase: HmaOT1_09850.
Ethanol <=> Acetaldehyde. Ethanol + Ubiquinone <=> Acetaldehyde + Ubiquinol (R09479, EC 1.1.5.5). Catalysed by alcohol dehydrogenase (quinone), cytochrome c subunit: HmaOT1_01705.
1D-chiro-Inositol <=> 1-Keto-D-chiro-inositol. 1D-chiro-Inositol + NAD+ <=> 1-Keto-D-chiro-inositol + NADH + H+ (R09951, EC 1.1.1.369). Catalysed by myo-inositol 2-dehydrogenase / D-chiro-inositol 1-dehydrogenase: iolG.
Linamarin <=> Acetone cyanohydrin. Linamarin + H2O <=> Acetone cyanohydrin + beta-D-Glucose (R10040, EC 3.2.1.21). Catalysed by beta-glucosidase: HmaOT1_18075.
(S)-2-Aminobutanoate <=> 2-Oxobutanoate. (S)-2-Aminobutanoate + 2-Oxoglutarate <=> 2-Oxobutanoate + L-Glutamate (R10991, EC 2.6.1.42). Catalysed by branched-chain amino acid aminotransferase: HmaOT1_05295, HmaOT1_12310.
(S)-2-Aminobutanoate <=> gamma-L-Glutamyl-L-2-aminobutyrate. ATP + L-Glutamate + (S)-2-Aminobutanoate <=> ADP + Orthophosphate + gamma-L-Glutamyl-L-2-aminobutyrate (R10993, EC 6.3.2.2). Catalysed by glutamate---cysteine ligase: HmaOT1_03730.
gamma-L-Glutamyl-L-2-aminobutyrate <=> Ophthalmate. ATP + gamma-L-Glutamyl-L-2-aminobutyrate + Glycine <=> ADP + Orthophosphate + Ophthalmate (R10994, EC 6.3.2.3). Catalysed by glutathione synthase: HmaOT1_08850.
H. pylori KDO2-lipid IVA <=> Stearoyl-KDO2-lipid IVA. Octadecanoyl-[acyl-carrier protein] + H. pylori KDO2-lipid IVA <=> Stearoyl-KDO2-lipid IVA + Acyl-carrier protein (R12193, EC 2.3.1.-). Catalysed by Kdo2-lipid IVA lauroyltransferase/acyltransferase: HmaOT1_07820.
Acyl-[acyl-carrier protein] <=> Acyl phosphate. Acyl-[acyl-carrier protein] + Orthophosphate <=> Acyl phosphate + Acyl-carrier protein (R12240, EC 2.3.1.274). Catalysed by phosphate acyltransferase: plsX (HmaOT1_11445).
Daidzin <=> Daidzein. Daidzin + H2O <=> Daidzein + beta-D-Glucose (R13051, EC 3.2.1.21). Catalysed by beta-glucosidase: HmaOT1_18075.
Acyl-[acyl-carrier protein] + Malonyl-[acyl-carrier protein] <=> 3-Oxoacyl-[acyl-carrier protein] + CO2 + Acyl-carrier protein (R02768, EC 2.3.1.179, 2.3.1.41). Catalysed by 3-oxoacyl-[acyl-carrier-protein] synthase I: HmaOT1_04890; 3-oxoacyl-[acyl-carrier-protein] synthase II: fabF.

Other genes on the map:
petA (HmaOT1_12075): ubiquinol-cytochrome c reductase iron-sulfur subunit [K00411; EC 7.1.1.8]
HmaOT1_12080: cytochrome b [K00412]
HmaOT1_12085: cytochrome c1 [K00413]
cydX (HmaOT1_01165): cytochrome bd-I oxidase subunit CydX [K00424; EC 7.1.1.7]
cydX (HmaOT1_18035): cytochrome bd-I oxidase subunit CydX [K00424; EC 7.1.1.7]
HmaOT1_08740: F0F1 ATP synthase subunit A [K02108]
HmaOT1_08725: ATP F0F1 synthase subunit B [K02109]
HmaOT1_08730: F0F1 ATP synthase subunit B' [K02109]
HmaOT1_08735: F0F1 ATP synthase subunit C [K02110]
HmaOT1_04540: F0F1 ATP synthase subunit alpha [K02111; EC 7.1.2.2, 7.2.2.1]
atpD (HmaOT1_04550): F0F1 ATP synthase subunit beta [K02112; EC 7.1.2.2, 7.2.2.1]
HmaOT1_04535: F0F1 ATP synthase subunit delta [K02113]
HmaOT1_04555: F0F1 ATP synthase subunit epsilon [K02114]
HmaOT1_04545: F0F1 ATP synthase subunit gamma [K02115]
HmaOT1_13165: cytochrome c oxidase assembly protein [K02258]
ctaD (HmaOT1_11050): cytochrome c oxidase subunit I [K02274; EC 7.1.1.9]
coxB (HmaOT1_12465): cytochrome c oxidase subunit II [K02275; EC 7.1.1.9]
coxB (HmaOT1_13180): cytochrome c oxidase subunit II [K02275; EC 7.1.1.9]
HmaOT1_13160: cytochrome c oxidase subunit 3 [K02276; EC 7.1.1.9]
cyoC (HmaOT1_04485): cytochrome o ubiquinol oxidase subunit III [K02299]
cyoD (HmaOT1_04490): cytochrome o ubiquinol oxidase subunit IV [K02300]
HmaOT1_10985: penicillin-binding protein 2 [K03587; EC 3.4.16.4]
HmaOT1_12330: monofunctional biosynthetic peptidoglycan transglycosylase [K03814; EC 2.4.99.28]
HmaOT1_16605: NAD(P)/FAD-dependent oxidoreductase [K03885; EC 1.6.5.9]
HmaOT1_08905: penicillin-binding protein 1A [K05366; EC 2.4.99.28, 3.4.16.4]
pbpC (HmaOT1_06130): penicillin-binding protein 1C [K05367; EC 2.4.99.28]
HmaOT1_05790: D-alanyl-D-alanine carboxypeptidase [K07258; EC 3.4.16.4]
dacB (HmaOT1_02960): D-alanyl-D-alanine carboxypeptidase/D-alanyl-D-alanine-endopeptidase [K07259; EC 3.4.16.4, 3.4.21.-]
HmaOT1_09230: cytochrome c family protein [K08738]
HmaOT1_11045: cytochrome C [K08738]
HmaOT1_12640: cytochrome c family protein [K08738]
ctaD (HmaOT1_12470): cytochrome c oxidase subunit I [K15408; EC 7.1.1.9]
HmaOT1_16640: sugar isomerase [K18479; EC 5.3.1.31]

This pathway is Metabolic pathways - Haematobacter massiliensis.
KEGG pathway hml01100

Modules complete in this genome:
Valine/isoleucine biosynthesis, pyruvate => valine / 2-oxobutanoate => isoleucine (M00019)
Serine biosynthesis, glycerate-3P => serine (M00020)
Cysteine biosynthesis, serine => cysteine (M00021)
Shikimate pathway, phosphoenolpyruvate + erythrose-4P => chorismate (M00022)
Tryptophan biosynthesis, chorismate => tryptophan (M00023)
Phenylalanine biosynthesis, chorismate => phenylpyruvate => phenylalanine (M00024)
Ornithine biosynthesis, glutamate => ornithine (M00028)
De novo purine biosynthesis, PRPP + glutamine => IMP (M00048)
Adenine ribonucleotide biosynthesis, IMP => ADP,ATP (M00049)
Guanine ribonucleotide biosynthesis, IMP => GDP,GTP (M00050)
Pyrimidine ribonucleotide biosynthesis, UMP => UDP/UTP,CDP/CTP (M00052)
Polyamine biosynthesis, arginine => ornithine => putrescine (M00134)
Deoxyribonucleotide biosynthesis, ADP/GDP/CDP/UDP => dATP/dGTP/dCTP/dUTP (M00053)
Leucine degradation, leucine => acetoacetate + acetyl-CoA (M00036)
Tyrosine biosynthesis, chorismate => arogenate => tyrosine (M00040)
beta-Oxidation, acyl-CoA synthesis (M00086)
C1-unit interconversion, prokaryotes (M00140)
Cytochrome bd ubiquinol oxidase (M00153)
Histidine degradation, histidine => N-formiminoglutamate => glutamate (M00045)
Succinate dehydrogenase, prokaryotes (M00149)
Citrate cycle, first carbon oxidation, oxaloacetate => 2-oxoglutarate (M00010)
Citrate cycle, second carbon oxidation, 2-oxoglutarate => oxaloacetate (M00011)
Glyoxylate cycle (M00012)
Glycolysis, core module involving three-carbon compounds (M00002)
Gluconeogenesis, oxaloacetate => fructose-6P (M00003)
PRPP biosynthesis, ribose-5P => PRPP (M00005)
Glutathione biosynthesis, glutamate => glutathione (M00118)
Pentose phosphate pathway, non-oxidative phase, fructose-6P => ribose-5P (M00007)
Entner-Doudoroff pathway, glucose-6P => glyceraldehyde-3P + pyruvate (M00008)
Citrate cycle (TCA cycle, Krebs cycle) (M00009)
Proline biosynthesis, glutamate => proline (M00015)
Lysine biosynthesis, succinyl-DAP pathway, aspartate => lysine (M00016)
Coenzyme A biosynthesis, pantothenate => CoA (M00120)
Cobalamin biosynthesis, cobyrinate a,c-diamide => cobalamin (M00122)
Propanoyl-CoA metabolism, propanoyl-CoA => succinyl-CoA (M00741)
Cytochrome bc1 complex respiratory unit (M00151)
Cytochrome c oxidase, prokaryotes (M00155)
UDP-Glc biosynthesis, Glc => UDP-Glc (M00549)
Betaine biosynthesis, choline => betaine (M00555)
Glycine cleavage system (M00621)
Cytochrome o ubiquinol oxidase (M00417)
Assimilatory nitrate reduction, nitrate => ammonia (M00531)
Isoleucine biosynthesis, threonine => 2-oxobutanoate => isoleucine (M00570)
F-type ATPase, prokaryotes and chloroplasts (M00157)
Phosphate acetyltransferase-acetate kinase pathway, acetyl-CoA => acetate (M00579)
Leucine biosynthesis, 2-oxoisovalerate => 2-oxoisocaproate (M00432)
Fatty acid biosynthesis, initiation (M00082)
Fatty acid biosynthesis, elongation (M00083)
Pyruvate oxidation, pyruvate => acetyl-CoA (M00307)
beta-Oxidation (M00087)
Phosphatidylcholine (PC) biosynthesis, PE => PC (M00091)
Phosphatidylethanolamine (PE) biosynthesis, PA => PS => PE (M00093)
Reductive pentose phosphate cycle (Calvin cycle) (M00165)
CAM (Crassulacean acid metabolism), light (M00169)
Arginine biosynthesis, ornithine => arginine (M00844)
dTDP-L-Rha biosynthesis, Glc-1P => dTDP-L-Rha (M00793)
Lipoic acid biosynthesis, plants and bacteria, octanoyl-ACP => dihydrolipoyl-E2/H (M00881)
Molybdenum cofactor biosynthesis, GTP => molybdenum cofactor (M00880)
Pyrimidine deoxyribonucleotide biosynthesis, UDP => dTTP (M00938)
Betaine degradation, bacteria, betaine => pyruvate (M00975)
Proline degradation, proline => glutamate (M00970)
Guanine ribonucleotide degradation, GMP => Urate (M00959)
Cobalamin biosynthesis, aerobic, uroporphyrinogen III => precorrin 2 => cobyrinate a,c-diamide (M00925)
UDP-GlcNAc biosynthesis, prokaryotes, Fru-6P => UDP-GlcNAc (M00909)
Adenine ribonucleotide degradation, AMP => Urate (M00958)
Ectoine degradation, ectoine => aspartate (M00919)
UDP-MurNAc biosynthesis, Fru-6P => UDP-MurNAc (M00995)
GDP-L-Fuc biosynthesis, GDP-Man => GDP-L-Fuc (M01016)
UDP-GlcA/GalA biosynthesis, UDP-Glc => UDP-GlcA => UDP-GalA (M00999)
GDP-Man biosynthesis, Fru-6P => GDP-Man (M01000)

Related pathways:
Glycolysis / Gluconeogenesis; Citrate cycle (TCA cycle); Pentose phosphate pathway; Pentose and glucuronate interconversions; Fructose and mannose metabolism; Galactose metabolism; Ascorbate and aldarate metabolism; Fatty acid biosynthesis; Fatty acid degradation; Secondary bile acid biosynthesis; Ubiquinone and other terpenoid-quinone biosynthesis; Oxidative phosphorylation; Arginine biosynthesis; Purine metabolism; Pyrimidine metabolism; Alanine, aspartate and glutamate metabolism; Glycine, serine and threonine metabolism; Monobactam biosynthesis; Cysteine and methionine metabolism; Valine, leucine and isoleucine degradation; Valine, leucine and isoleucine biosynthesis; Lysine biosynthesis; Lysine degradation; Arginine and proline metabolism; Carbapenem biosynthesis; Histidine metabolism; Tyrosine metabolism; Phenylalanine metabolism; Chlorocyclohexane and chlorobenzene degradation; Benzoate degradation; Tryptophan metabolism; Phenylalanine, tyrosine and tryptophan biosynthesis; Novobiocin biosynthesis; beta-Alanine metabolism; Taurine and hypotaurine metabolism; Phosphonate and phosphinate metabolism; Selenocompound metabolism; Cyanoamino acid metabolism; D-Amino acid metabolism; Glutathione metabolism; Starch and sucrose metabolism; Amino sugar and nucleotide sugar metabolism; Streptomycin biosynthesis; Polyketide sugar unit biosynthesis; Acarbose and validamycin biosynthesis; Lipopolysaccharide biosynthesis; O-Antigen nucleotide sugar biosynthesis; Exopolysaccharide biosynthesis; Peptidoglycan biosynthesis; Teichoic acid biosynthesis; Glycerolipid metabolism; Inositol phosphate metabolism; Glycerophospholipid metabolism; Pyruvate metabolism; Xylene degradation; Toluene degradation; Chloroalkane and chloroalkene degradation; Naphthalene degradation; Aminobenzoate degradation; Glyoxylate and dicarboxylate metabolism; Nitrotoluene degradation; Propanoate metabolism; Styrene degradation; Butanoate metabolism; C5-Branched dibasic acid metabolism; One carbon pool by folate; Methane metabolism; Carbon fixation by Calvin cycle; Other carbon fixation pathways; Thiamine metabolism; Riboflavin metabolism; Vitamin B6 metabolism; Nicotinate and nicotinamide metabolism; Pantothenate and CoA biosynthesis; Biotin metabolism; Lipoic acid metabolism; Folate biosynthesis; Porphyrin metabolism; Terpenoid backbone biosynthesis; Carotenoid biosynthesis; Pinene, camphor and geraniol degradation; Nitrogen metabolism; Sulfur metabolism; Caprolactam degradation; Degradation of flavonoids; Biosynthesis of various plant secondary metabolites; Biosynthesis of unsaturated fatty acids; Biosynthesis of siderophore group nonribosomal peptides
